Cardiolipin Biosynthesis CL(14:0/14:0/14:0/18:3(6Z,9Z,12Z)) (SMP0082681, PW083699)

Organism: Caenorhabditis elegans
Category: Metabolic

Description
Cardiolipin (CL) is an important component of the inner mitochondrial membrane where it constitutes about 20% of the total lipid composition. It is essential for the optimal function of numerous enzymes that are involved in mitochondrial energy metabolism (Wikipedia). Cardiolipin biosynthesis occurs mainly in the mitochondria, but there also exists an alternative synthesis route for CDP-diacylglycerol that takes place in the endoplasmic reticulum. This second route may supplement this pathway. All membrane-localized enzymes are coloured dark green in the image. First, dihydroxyacetone phosphate (or glycerone phosphate) from glycolysis is used by the cytosolic enzyme glycerol-3-phosphate dehydrogenase [NAD(+)] to synthesize sn-glycerol 3-phosphate. Second, the mitochondrial outer membrane enzyme glycerol-3-phosphate acyltransferase esterifies an acyl-group to the sn-1 position of sn-glycerol 3-phosphate to form 1-acyl-sn-glycerol 3-phosphate (lysophosphatidic acid or LPA). Third, the enzyme 1-acyl-sn-glycerol-3-phosphate acyltransferase converts LPA into phosphatidic acid (PA or 1,2-diacyl-sn-glycerol 3-phosphate) by esterifying an acyl-group to the sn-2 position of the glycerol backbone. PA is then transferred to the inner mitochondrial membrane to continue cardiolipin synthesis. Fourth, magnesium-dependent phosphatidate cytidylyltransferase catalyzes the conversion of PA into CDP-diacylglycerol. Fifth, CDP-diacylglycerol--glycerol-3-phosphate 3-phosphatidyltransferase synthesizes phosphatidylglycerophosphate (PGP). Sixth, phosphatidylglycerophosphatase and protein-tyrosine phosphatase dephosphorylates PGP to form phosphatidylglycerol (PG). Last, cardiolipin synthase catalyzes the synthesis of cardiolipin by transferring a phosphatidyl group from a second CDP-diacylglycerol to PG.

Steps
1. NADH + Dihydroxyacetone phosphate + Hydrogen Ion => NAD + Glycerol 3-phosphate; enzyme: Glycerol-3-phosphate dehydrogenase [NAD(+)], cytoplasmic (gpdh-2)
2. Tetradecanoyl-CoA + Glycerol 3-phosphate => Coenzyme A + LPA(14:0/0:0); enzyme: Probable glycerol-3-phosphate acyltransferase, mitochondrial (acl-6)
3. LPA(14:0/0:0) + Tetradecanoyl-CoA => Coenzyme A + PA(14:0/14:0); enzyme: Putative 1-acyl-sn-glycerol-3-phosphate acyltransferase acl-1 (acl-1)
4. Transport: PA(14:0/14:0) [Mitochondrial Outer Membrane] => PA(14:0/14:0) [Mitochondrial Inner Membrane]
5. PA(14:0/14:0) + Cytidine triphosphate => CDP-DG(14:0/14:0) + Pyrophosphate; enzyme: Phosphatidate cytidylyltransferase (cdgs-1); EC 2.7.7.41
6. CDP-DG(14:0/14:0) + Glycerol 3-phosphate => Cytidine monophosphate + PGP(14:0/14:0); enzyme: CDP-diacylglycerol--glycerol-3-phosphate 3-phosphatidyltransferase (pgs-1); EC 2.7.8.5
7. Water + PGP(14:0/14:0) => PG(14:0/14:0) + Phosphate; enzyme: Uncharacterized protein (F13D11.3)
8. PG(14:0/14:0) + CDP-DG(14:0/18:3(6Z,9Z,12Z)) => Cytidine monophosphate + CL(14:0/14:0/14:0/18:3(6Z,9Z,12Z)); enzyme: Probable cardiolipin synthase (CMP-forming) (crls-1)

Linked pathways
Glycolysis via Dihydroxyacetone phosphate

Proteins
Probable glycerol-3-phosphate dehydrogenase 2 (gpdh-2, P34517); Probable cardiolipin synthase (CMP-forming) (crls-1, O01916); Uncharacterized protein (F13D11.3, Q19388); CDP-diacylglycerol--glycerol-3-phosphate 3-phosphatidyltransferase (pgs-1, Q9BL79); Phosphatidate cytidylyltransferase (cdgs-1, P53439); Putative 1-acyl-sn-glycerol-3-phosphate acyltransferase acl-1 (acl-1, Q93841); Probable glycerol-3-phosphate acyltransferase, mitochondrial (acl-6, Q22949)

Metabolites
CDP-DG(14:0/14:0); CDP-DG(14:0/18:3(6Z,9Z,12Z)); CL(14:0/14:0/14:0/18:3(6Z,9Z,12Z)); Coenzyme A; Cytidine monophosphate; Cytidine triphosphate; Dihydroxyacetone phosphate; Glycerol 3-phosphate; Hydrogen Ion; LPA(14:0/0:0); NAD; NADH; PA(14:0/14:0); PG(14:0/14:0); PGP(14:0/14:0); Phosphate; Pyrophosphate; Tetradecanoyl-CoA; Water